AGORA2 Escherichia coli P0298942 6: Bile acid metabolism
Organism: Escherichia coli P0298942 6
3 reactions.

reaction | equation | compartment | EC | gene rule | PMID
7-alpha-hydroxysteroid dehydrogenase | Cholate + NAD+ ⇌ 3alpha,12alpha-Dihydroxy-7-oxo-5beta-cholanate + H+ + NADH | cytosol | - | - | -
7-alpha hydroxysteroid dehydrogenase, NAD+ dependent, cholate specific, periplasmatic | Cholate [periplasm] + NAD+ [cytosol] ⇌ 3alpha,12alpha-Dihydroxy-7-oxo-5beta-cholanate [periplasm] + H+ [cytosol] + NADH [cytosol] | several | - | - | -
7-alpha hydroxysteroid dehydrogenase, NAD+ dependent, chenodeoxycholate specific, periplasmatic | chenodeoxycholate [periplasm] + NAD+ [cytosol] ⇌ 7-Dehydrochenodeoxycholate [periplasm] + H+ [cytosol] + NADH [cytosol] | several | - | - | -